filtered-Reactions.tbl (DriesClose/Validation-PaRMMoSaHN): THRBIOSYN-GS
Organism: an organism or community that the file does not name
7 reactions and 5 genes.

1. ATP:L-aspartate 4-phosphotransferase (rxn00337_c0), EC 2.7.2.4
   ATP + L-Aspartate <-> ADP + 4-Phospho-L-aspartate  (cytosol)
   Genes: EABAIN_04025

2. L-Aspartate-4-semialdehyde:NADP+ oxidoreductase (phosphorylating) (rxn01643_c0), EC 1.2.1.11
   Phosphate + NADP + L-Aspartate4-semialdehyde <-> H+ + NADPH + 4-Phospho-L-aspartate  (cytosol)
   Genes: EABAIN_08735

3. L-Homoserine:NAD+ oxidoreductase (rxn01301_c0), EC 1.1.1.3
   H+ + NADH + L-Aspartate4-semialdehyde -> NAD + L-Homoserine  (cytosol)
   Genes: EABAIN_06180

4. ATP:L-homoserine O-phosphotransferase (rxn01300_c0), EC 2.7.1.39
   ATP + L-Homoserine -> H+ + ADP + O-Phospho-L-homoserine  (cytosol)
   Genes: EABAIN_06185

5. O-phospho-L-homoserine phosphate-lyase (adding water;L-threonine-forming) (rxn01069_c0), EC 4.2.3.1
   H2O + O-Phospho-L-homoserine <-> Phosphate + L-Threonine  (cytosol)
   Genes: EABAIN_11610

6. L-Homoserine:NADP+ oxidoreductase (rxn01302_c0), EC 1.1.1.3
   H+ + NADPH + L-Aspartate4-semialdehyde -> NADP + L-Homoserine  (cytosol)
   Genes: EABAIN_06180

7. O-Phospho-4-hydroxy-L-threonine phospho-lyase (adding water) (rxn03446_c0), EC 4.2.3.1
   H2O + 4-(Phosphonooxy)-threonine <-> Phosphate + 4-Hydroxy-L-threonine  (cytosol)
   Genes: EABAIN_11610

Genes: EABAIN_04025, EABAIN_11610, EABAIN_06185, EABAIN_06180, EABAIN_08735